AGORA 1.03 Succinivibrio dextrinosolvens H5: Lipopolysaccharide biosynthesis
Organism: Succinivibrio dextrinosolvens H5
30 reactions and 15 genes.

1. 3-deoxy-D-manno-octulosonic-acid 8-phosphate synthease, reversible (KDOPSr)
   D-Arabinose 5-phosphate + H2O + Phosphoenolpyruvate ⇌ 3-Deoxy-D-manno-octulosonate 8-phosphate + phosphate  (cytosol)
   Genes: g.244674.CDS.1735

2. 3-deoxy-manno-octulosonate-8-phosphatase (KDOPP), EC 3.1.3.45
   H2O + 3-Deoxy-D-manno-octulosonate 8-phosphate → 3-Deoxy-D-manno-2-octulosonate + phosphate  (cytosol)
   Genes: g.244674.CDS.652

3. 3-deoxy-manno-octulosonate cytidylyltransferase (KDOCT2), EC 2.7.7.38
   CTP + 3-Deoxy-D-manno-2-octulosonate → CMP-3-deoxy-D-manno-octulosonate + Diphosphate  (cytosol)
   Genes: g.244674.CDS.1212 or g.244674.CDS.893

4. 3-deoxy-D-manno-octulosonic acid transferase (CDOSKT)
   CMP-3-deoxy-D-manno-octulosonate + KDO-lipid IV(A) ⇌ CMP + H+ + KDO(2)-lipid IV(A)  (cytosol)
   Genes: unknown gene

5. Endotoxin Synthesis (lauroyl transferase) (EDTXS1), EC 2.3.1.241
   Dodecanoyl-ACP (n-C12:0ACP) + KDO(2)-lipid IV(A) → acyl carrier protein + KDO(2)-lipid IV(A) with laurate  (cytosol)
   Genes: g.244674.CDS.1850

6. Endotoxin Synthesis (myristoyl transferase) (EDTXS2), EC 2.3.1.243
   KDO(2)-lipid IV(A) with laurate + Myristoyl-ACP (n-C14:0ACP) → acyl carrier protein + KDO(2)-lipid (A)  (cytosol)
   Genes: unknown gene

7. heptosyltransferase I (LPS core synthesis) (HEPT1), EC 2.4
   ADP-L-glycero-D-manno-heptose + KDO(2)-lipid (A) → ADP + H+ + heptosyl-kdo2-lipidA  (cytosol)
   Genes: unknown gene

8. heptosyltransferase II (LPS core synthesis) (HEPT2), EC 2
   ADP-L-glycero-D-manno-heptose + heptosyl-kdo2-lipidA → ADP + H+ + heptosyl-heptosyl-kdo2-lipidA  (cytosol)
   Genes: g.244674.CDS.274 or g.244674.CDS.2053

9. LPS heptose kinase I (LPS core synthesis) (HEPK1)
   ATP + heptosyl-heptosyl-kdo2-lipidA → ADP + H+ + phospho-heptosyl-heptosyl-kdo2-lipidA  (cytosol)
   Genes: unknown gene

10. heptosyltransferase III (LPS core synthesis) (HEPT3)
   ADP-L-glycero-D-manno-heptose + phospho-heptosyl-heptosyl-kdo2-lipidA → ADP + H+ + heptosyl-phospho-heptosyl-heptosyl-kdo2-lipidA  (cytosol)
   Genes: unknown gene

11. LPS heptose kinase II (LPS core synthesis) (HEPK2)
   ATP + heptosyl-phospho-heptosyl-heptosyl-kdo2-lipidA → ADP + H+ + phospho-heptosyl-phospho-heptosyl-heptosyl-kdo2-lipidA  (cytosol)
   Genes: unknown gene

12. 3-deoxy-D-manno-octulosonic acid transferase III (LPS core biosynthesis) (MOAT3C)
   CMP-3-deoxy-D-manno-octulosonate + phospho-heptosyl-phospho-heptosyl-heptosyl-kdo2-lipidA → CMP + H+ + kdo-phospho-heptosyl-phospho-heptosyl-heptosyl-kdo2-lipidA  (cytosol)
   Genes: unknown gene

13. rhamnosyltransferase I (LPS core biosynthesis) (RHAT1)
   dTDP-L-rhamnose + kdo-phospho-heptosyl-phospho-heptosyl-heptosyl-kdo2-lipidA → dTDP + H+ + inner core oligosaccharide lipid A (E coli)  (cytosol)
   Genes: unknown gene

14. glucosyltransferase I (LPS core synthesis) (GLCTR1)
   inner core oligosaccharide lipid A (E coli) + UDPglucose → glucosyl-inner core oligosaccharide lipid A + H+ + UDP  (cytosol)
   Genes: unknown gene

15. galactosyltransferase I (LPS core synthesis) (GALT1)
   glucosyl-inner core oligosaccharide lipid A + UDPglucose → galactosyl-glucosyl-inner core oligosaccharide lipid A + H+ + UDP  (cytosol)
   Genes: unknown gene

16. glucosyltransferase II (LPS core synthesis) (GLCTR2)
   galactosyl-glucosyl-inner core oligosaccharide lipid A + UDPglucose → glucosyl-galactosyl-glucosyl-inner core oligosaccharide lipid A + H+ + UDP  (cytosol)
   Genes: unknown gene

17. glucosyltransferase III (LPS core synthesis) (GLCTR3)
   glucosyl-galactosyl-glucosyl-inner core oligosaccharide lipid A + UDPglucose → glucosyl-glucosyl-galactosyl-glucosyl-inner core oligosaccharide lipid A + H+ + UDP  (cytosol)
   Genes: unknown gene

18. heptosyltransferase IV (LPS core synthesis) (HEPT4), EC 2.4.1.56
   ADP-L-glycero-D-manno-heptose + glucosyl-glucosyl-galactosyl-glucosyl-inner core oligosaccharide lipid A → ADP + core oligosaccharide lipid A + H+  (cytosol)
   Genes: unknown gene

19. 3-deoxy-D-manno-octulosonic acid transferase (MOAT), EC 2.4.99.12
   CMP-3-deoxy-D-manno-octulosonate + 2,3,23-Tetrakis(beta-hydroxymyristoyl)-D-glucosaminyl-1,6-beta-D-glucosamine 1,4-bisphosphate → CMP + H+ + KDO-lipid IV(A)  (cytosol)
   Genes: unknown gene

20. sedoheptulose 7-phosphate isomerase (reversible) (S7PIr)
   Sedoheptulose 7-phosphate ⇌ D-Glycero-D-manno-heptose 7-phosphate  (cytosol)
   Genes: unknown gene

21. D-glycero-D-manno-heptose 7-phosphate kinase (GMHEPK)
   ATP + D-Glycero-D-manno-heptose 7-phosphate → ADP + D-Glycero-D-manno-heptose 1,7-bisphosphate + H+  (cytosol)
   Genes: unknown gene

22. D-glycero-D-manno-heptose 1,7-bisphosphate phosphatase (GMHEPPA)
   D-Glycero-D-manno-heptose 1,7-bisphosphate + H2O → D-Glycero-D-manno-heptose 1-phosphate + phosphate  (cytosol)
   Genes: g.244674.CDS.2038

23. D-glycero-D-manno-hepose 1-phosphate adenyltransferase (GMHEPAT), EC 2.7.7.70
   ATP + D-Glycero-D-manno-heptose 1-phosphate + H+ → ADP-D-glycero-D-manno-heptose + Diphosphate  (cytosol)
   Genes: unknown gene

24. ADP-D-glycero-D-manno-heptose epimerase (AGMHE), EC 5.1.3.20
   ADP-D-glycero-D-manno-heptose → ADP-L-glycero-D-manno-heptose  (cytosol)
   Genes: g.244674.CDS.2262

25. dTDP-4-dehydrorhamnose reductase, reversible (TDPDRRr)
   dTDP-4-dehydro-6-deoxy-L-mannose(2-) + H+ + NADPH ⇌ dTDP-L-rhamnose + NADP+  (cytosol)
   Genes: g.244674.CDS.2204 or g.244674.CDS.2204

26. UDP-3-O-acetylglucosamine deacetylase (UHGADA), EC 3.5.1.108
   H2O + UDP-3-O-(3-hydroxytetradecanoyl)-N-acetylglucosamine → acetate + UDP-3-O-(3-hydroxytetradecanoyl)-D-glucosamine  (cytosol)
   Genes: g.244674.CDS.781

27. UDP-3-O-(3-hydroxymyristoyl)glucosamine acyltransferase (U23GAAT), EC 2.3.1.191
   (R)-3-Hydroxytetradecanoyl-[acyl-carrier protein] + UDP-3-O-(3-hydroxytetradecanoyl)-D-glucosamine → acyl carrier protein + H+ + UDP-2,3-bis(3-hydroxytetradecanoyl)glucosamine  (cytosol)
   Genes: g.244674.CDS.275

28. Lipid A disaccaride synthase (LPADSS), EC 2.4.1.182
   2,3-Bis(3-hydroxytetradecanoyl)-beta-D-glucosaminyl 1-phosphate + UDP-2,3-bis(3-hydroxytetradecanoyl)glucosamine → H+ + Lipid A Disaccharide + UDP  (cytosol)
   Genes: g.244674.CDS.186

29. Tetraacyldisaccharide 4kinase (TDSK), EC 2.7.1.130
   ATP + Lipid A Disaccharide → ADP + H+ + 2,3,23-Tetrakis(beta-hydroxymyristoyl)-D-glucosaminyl-1,6-beta-D-glucosamine 1,4-bisphosphate  (cytosol)
   Genes: g.244674.CDS.1915

30. UDP-sugar hydrolase (USHD), EC 3.6.1.54
   H2O + UDP-2,3-bis(3-hydroxytetradecanoyl)glucosamine → 2 H+ + 2,3-Bis(3-hydroxytetradecanoyl)-beta-D-glucosaminyl 1-phosphate + UMP  (cytosol)
   Genes: g.244674.CDS.77

Genes: g.244674.CDS.2262, g.244674.CDS.1850, g.244674.CDS.2038, g.244674.CDS.274, g.244674.CDS.2053, g.244674.CDS.1212, g.244674.CDS.893, g.244674.CDS.652, g.244674.CDS.1735, g.244674.CDS.186, g.244674.CDS.2204, g.244674.CDS.1915, g.244674.CDS.275, g.244674.CDS.781, g.244674.CDS.77